One subsystem of AGORA2 Klebsiella pneumoniae subsp pneumoniae Ecl8, a genome-scale metabolic model of Klebsiella pneumoniae subsp pneumoniae Ecl8, version 2.01: 18 reactions and 8 genes.
Reactions are grouped by the subsystem they have in other AGORA2 strains.

1. Hydrolysis of L-alanyl-L-aspartate, EC 3.4.11.23
   L-alanyl-L-aspartate + H2O <-> L-alanine + L-aspartate  (cytoplasm)
   Genes: BN373_RS13470 or BN373_RS21210 or BN373_RS23065 or BN373_RS16710 or BN373_RS20900 or BN373_RS17450 or BN373_RS07415 or WP_002913953.1 or BN373_RS17450

2. Hydrolysis of L-alanyl-L-glutamine, EC 3.4.11.23
   L-alanyl-L-glutamine + H2O <-> L-alanine + L-glutamine  (cytoplasm)
   Genes: BN373_RS13470 or BN373_RS21210 or BN373_RS23065 or BN373_RS16710 or BN373_RS20900 or BN373_RS17450 or BN373_RS07415 or WP_002913953.1 or BN373_RS17450

3. Hydrolysis of L-alanyl-L-glutamate, EC 3.4.11.23
   L-alanyl-L-glutamate + H2O <-> L-alanine + L-glutamate  (cytoplasm)
   Genes: BN373_RS13470 or BN373_RS21210 or BN373_RS23065 or BN373_RS16710 or BN373_RS20900 or BN373_RS17450 or WP_002913953.1 or BN373_RS07415 or BN373_RS17450

4. Hydrolysis of L-alanylglycine, EC 3.4.11.23
   L-alanylglycine + H2O <-> L-alanine + Glycine  (cytoplasm)
   Genes: BN373_RS21210 or BN373_RS13470 or BN373_RS23065 or BN373_RS16710 or BN373_RS20900 or BN373_RS17450 or WP_002913953.1 or BN373_RS07415 or BN373_RS17450

5. Hydrolysis of L-alanyl-L-histidine, EC 3.4.11.23
   L-alanyl-L-histidine + H2O <-> L-alanine + L-histidine  (cytoplasm)
   Genes: BN373_RS13470 or BN373_RS21210 or BN373_RS23065 or BN373_RS16710 or BN373_RS20900 or BN373_RS17450 or WP_002913953.1 or BN373_RS07415 or BN373_RS17450

6. Hydrolysis of L-alanyl-L-leucine, EC 3.4.11.23
   L-alanyl-L-leucine + H2O <-> L-alanine + L-leucine  (cytoplasm)
   Genes: BN373_RS21210 or BN373_RS13470 or BN373_RS23065 or BN373_RS16710 or BN373_RS20900 or BN373_RS17450 or WP_002913953.1 or BN373_RS07415 or BN373_RS17450

7. Hydrolysis of L-alanyl-L-threonine, EC 3.4.11.23
   L-alanyl-L-threonine + H2O <-> L-alanine + L-threonine  (cytoplasm)
   Genes: BN373_RS21210 or BN373_RS13470 or BN373_RS23065 or BN373_RS16710 or BN373_RS20900 or BN373_RS17450 or WP_002913953.1 or BN373_RS07415 or BN373_RS17450

8. Hydrolysis of L-methionyl-L-alanine, EC 3.4.11.23
   H2O + L-methionyl-L-alanine <-> L-alanine + L-methionine  (cytoplasm)
   Genes: BN373_RS21210 or BN373_RS13470 or BN373_RS23065 or BN373_RS16710 or BN373_RS20900 or BN373_RS17450 or BN373_RS07415 or WP_002913953.1 or BN373_RS17450

9. Hydrolysis of Glycyl-L-methionine, EC 3.4.11.23
   Glycyl-L-methionine + H2O <-> Glycine + L-methionine  (cytoplasm)
   Genes: BN373_RS13470 or BN373_RS21210 or BN373_RS23065 or BN373_RS16710 or BN373_RS20900 or BN373_RS17450 or WP_002913953.1 or BN373_RS07415 or BN373_RS17450

10. Hydrolysis of Glycyl-L-asparagine, EC 3.4.11.23
   Glycyl-L-asparagine + H2O <-> L-asparagine + Glycine  (cytoplasm)
   Genes: BN373_RS13470 or BN373_RS21210 or BN373_RS23065 or BN373_RS16710 or BN373_RS20900 or BN373_RS17450 or WP_002913953.1 or BN373_RS07415 or BN373_RS17450

11. Hydrolysis of Glycyl-L-aspartate, EC 3.4.11.23
   Glycyl-L-aspartate + H2O <-> L-aspartate + Glycine  (cytoplasm)
   Genes: BN373_RS13470 or BN373_RS21210 or BN373_RS23065 or BN373_RS16710 or BN373_RS20900 or BN373_RS17450 or WP_002913953.1 or BN373_RS07415 or BN373_RS17450

12. Hydrolysis of Glycyl-L-glutamine, EC 3.4.11.23
   Glycyl-L-glutamine + H2O <-> L-glutamine + Glycine  (cytoplasm)
   Genes: BN373_RS21210 or BN373_RS13470 or BN373_RS23065 or BN373_RS16710 or BN373_RS20900 or BN373_RS17450 or BN373_RS07415 or WP_002913953.1 or BN373_RS17450

13. Hydrolysis of Glycyl-L-glutamate, EC 3.4.11.23
   Glycyl-L-glutamate + H2O <-> L-glutamate + Glycine  (cytoplasm)
   Genes: BN373_RS13470 or BN373_RS21210 or BN373_RS23065 or BN373_RS16710 or BN373_RS20900 or BN373_RS17450 or WP_002913953.1 or BN373_RS07415 or BN373_RS17450

14. Hydrolysis of Glycylleucine, EC 3.4.11.2
   Glycylleucine + H2O <-> Glycine + L-leucine  (cytoplasm)
   Genes: BN373_RS21210 or BN373_RS13470 or BN373_RS23065 or BN373_RS16710 or BN373_RS20900 or BN373_RS17450 or WP_002913953.1 or BN373_RS07415 or BN373_RS17450

15. Hydrolysis of Glycylphenylalanine, EC 3.4.11.2
   Glycylphenylalanine + H2O <-> Glycine + L-phenylalanine  (cytoplasm)
   Genes: BN373_RS21210 or BN373_RS13470 or BN373_RS23065 or BN373_RS16710 or BN373_RS20900 or BN373_RS17450 or BN373_RS07415 or WP_002913953.1 or BN373_RS17450

16. Hydrolysis of Prolylglycine, EC 3.4.13.18
   Glycylproline + H2O <-> Glycine + L-proline  (cytoplasm)
   Genes: BN373_RS13470 or BN373_RS21210 or BN373_RS23065 or BN373_RS16710 or BN373_RS20900 or BN373_RS17450 or BN373_RS07415 or WP_002913953.1 or BN373_RS17450

17. Hydrolysis of Glycyl-L-tyrosine, EC 3.4.11.23
   Glycyl-L-tyrosine + H2O <-> Glycine + L-tyrosine  (cytoplasm)
   Genes: BN373_RS13470 or BN373_RS21210 or BN373_RS23065 or BN373_RS16710 or BN373_RS20900 or BN373_RS17450 or WP_002913953.1 or BN373_RS07415 or BN373_RS17450

18. Gly-Cys aminopeptidase
   Gly-Cys + H2O -> L-cysteine + Glycine  (cytoplasm)
   Genes: BN373_RS21210 or BN373_RS13470 or BN373_RS23065 or BN373_RS16710 or BN373_RS20900 or BN373_RS17450 or BN373_RS07415 or WP_002913953.1 or BN373_RS17450

Genes: BN373_RS13470, BN373_RS21210, BN373_RS23065, BN373_RS16710, BN373_RS20900, BN373_RS17450, BN373_RS07415, WP_002913953.1

Subsystem: Peptide metabolism